Pyrimidine metabolism in Dorea formicigenerans
Subsystem of 39486.0 (lanl/friendlyNets), a genome-scale metabolic model of Dorea formicigenerans. It holds 46 reactions and 33 genes.
The model file names no subsystems; reactions are grouped by the subsystem or pathway that their identifiers have in BiGG, VMH, KEGG or MetaCyc, so a group may be only a fragment of its pathway.

- ATP + CMP + H+ <=> ADP + CDP in the cytosol. ATP:CMP phosphotransferase (EC 2.7.4.14, 2.7.4.25), encoded by NQ560_RS03450 or cmk or NQ560_RS07610 or NQ560_RS10015 or NQ560_RS10800.
- ATP + CDP => ADP + CTP in the cytosol. ATP:CDP phosphotransferase (EC 2.7.4.6), no gene assigned.
- trdrd + CTP => trdox + H2O + dCTP in the cytosol. 2'-Deoxyuridine 5'-triphosphate:oxydized-thioredoxin 2'-oxidoreductase (EC 1.17.4.2), encoded by nrdD.
- dCTP + Cytidine <=> CMP + H+ + dCDP in the cytosol. dCTP:cytidine 5'-phosphotransferase (EC 2.7.1.48), encoded by NQ560_RS08995.
- dCMP + ATP + H+ <=> dCDP + ADP in the cytosol. ATP:dCMP phosphotransferase (EC 2.7.4.14, 2.7.4.25), encoded by NQ560_RS03450 or cmk or NQ560_RS07610 or NQ560_RS10015 or NQ560_RS10800.
- Uridine + dCTP <=> H+ + UMP + dCDP in the cytosol. dCTP:uridine 5'-phosphotransferase (EC 2.7.1.48), encoded by NQ560_RS08995.
- dATP + Uridine <=> dADP + H+ + UMP in the cytosol. dATP:uridine 5'-phosphotransferase (EC 2.7.1.48), encoded by NQ560_RS08995.
- H2O + UMP => Phosphate + Uridine in the cytosol. Uridine 5'-monophosphate phosphohydrolase (EC 3.1.3.5), encoded by NQ560_RS15720 or NQ560_RS01255.
- Uridine + TTP => H+ + UMP + dTDP in the cytosol. dTTP:uridine 5'-phosphotransferase (EC 2.7.1.48), encoded by NQ560_RS08995.
- dGTP + Uridine <=> H+ + UMP + dGDP in the cytosol. dGTP:uridine 5'-phosphotransferase (EC 2.7.1.48), encoded by NQ560_RS08995.
- ATP + H+ + UMP <=> ADP + UDP in the cytosol. ATP:UMP phosphotransferase (EC 2.7.4.14, 2.7.4.22, 2.7.4.4), encoded by pyrH.
- Uridine + dUTP <=> H+ + UMP + dUDP in the cytosol. dUTP:uridine 5'-phosphotransferase (EC 2.7.1.48), encoded by NQ560_RS08995.
- dUTP + Cytidine <=> dUDP + CMP + H+ in the cytosol. dUTP:cytidine 5'-phosphotransferase (EC 2.7.1.48), encoded by NQ560_RS08995.
- dGTP + Cytidine <=> CMP + H+ + dGDP in the cytosol. dGTP:cytidine 5'-phosphotransferase (EC 2.7.1.48), encoded by NQ560_RS08995.
- UTP + Uridine => UDP + H+ + UMP in the cytosol. UTP:uridine 5'-phosphotransferase (EC 2.7.1.48), encoded by NQ560_RS08995.
- H2O + Uridine <=> Uracil + D-Ribose in the cytosol. Uridine ribohydrolase (EC 3.2.2.3, 3.2.2.8), encoded by NQ560_RS13175.
- Uracil + ribose-5-phosphate => Pseudouridine 5'-phosphate + H2O in the cytosol. uracil hydro-lyase (adding D-ribose 5-phosphate;pseudouridine-5'-phosphate-forming) (EC 3.2.-.-, 4.2.1.70), encoded by NQ560_RS02295.
- Uracil + PRPP => PPi + H+ + UMP in the cytosol. UMP:diphosphate phospho-alpha-D-ribosyltransferase (EC 2.4.2.9), encoded by upp.
- Phosphate + Uridine <=> Uracil + Ribose 1-phosphate in the cytosol. Uridine:phosphate alpha-D-ribosyltransferase (EC 2.4.2.2, 2.4.2.3), encoded by cdd or udp.
- Phosphate + Deoxyuridine <=> Uracil + deoxyribose-1-phosphate in the cytosol. deoxyuridine:orthophosphate 2-deoxy-D-ribosyltransferase (EC 2.4.2.1, 2.4.2.23, 2.4.2.3), encoded by cdd or deoD.
- Thymidine + Phosphate <=> Thymine + deoxyribose-1-phosphate in the cytosol. thymidine:phosphate deoxy-alpha-D-ribosyltransferase (EC 2.4.2.2, 2.4.2.4), encoded by cdd.
- Phosphate + Cytidine <=> Cytosine + Ribose 1-phosphate in the cytosol. Cytidine:orthophosphate alpha-D-ribosyltransferase (EC 2.4.2.2), encoded by cdd.
- H2O + Cytidine <=> D-Ribose + Cytosine in the cytosol. Cytidine ribohydrolase (EC 3.2.2.3, 3.2.2.8), encoded by NQ560_RS13175.
- dATP + Cytidine <=> CMP + H+ + dADP in the cytosol. dATP:cytidine 5'-phosphotransferase (EC 2.7.1.48), encoded by NQ560_RS08995.
- NADPH + H+ + trdox <=> NADP + trdrd in the cytosol. NADPH:oxidized-thioredoxin oxidoreductase (EC 1.6.4.5, 1.8.1.9), encoded by trxB or trxB or trxB.
- UTP + trdrd => H2O + dUTP + trdox in the cytosol. 2'-Deoxyuridine 5'-triphosphate:oxydized-thioredoxin 2'-oxidoreductase (EC 1.17.4.2), encoded by nrdD.
- H2O + dUTP => PPi + 2 H+ + dUMP in the cytosol. dUTP nucleotidohydrolase (EC 3.6.1.19, 3.6.1.23), encoded by NQ560_RS06835 or WP_226822816.1.
- H2O + dUMP => Phosphate + Deoxyuridine in the cytosol. 2'-Deoxyuridine 5'-monophosphate phosphohydrolase (EC 3.1.3.5), encoded by NQ560_RS15720 or NQ560_RS01255.
- 5-10-Methylenetetrahydrofolate + dUMP => dTMP + Dihydrofolate in the cytosol. 5,10-Methylenetetrahydrofolate:dUMP C-methyltransferase (EC 2.1.1.45), encoded by thyA.
- dTMP + H2O => Phosphate + Thymidine in the cytosol. Thymidylate 5'-phosphohydrolase (EC 3.1.3.35, 3.1.3.5), encoded by NQ560_RS15720 or NQ560_RS01255.
- H2O + dCMP => Deoxycytidine + Phosphate in the cytosol. 2'-Deoxycytidine 5'-monophosphate phosphohydrolase (EC 3.1.3.-, 3.1.3.5), encoded by NQ560_RS15720 or NQ560_RS01255.
- H2O + H+ + Deoxycytidine => Deoxyuridine + NH3 in the cytosol. Deoxycytidine aminohydrolase (EC 3.5.4.14, 3.5.4.5), encoded by cdd.
- H2O + H+ + dCMP => dUMP + NH3 in the cytosol. dCMP aminohydrolase (EC 3.5.4.12), encoded by NQ560_RS14790.
- S-Dihydroorotate + H2O <=> N-Carbamoyl-L-aspartate + H+ in the cytosol. (S)-Dihydroorotate amidohydrolase (EC 3.5.2.3), encoded by NQ560_RS05250.
- H2O + CMP => Phosphate + Cytidine in the cytosol. Cytidine-5'-monophosphate phosphohydrolase (EC 3.1.3.5, 3.1.3.91), encoded by NQ560_RS15720 or NQ560_RS01255.
- TTP + Cytidine => CMP + H+ + dTDP in the cytosol. dTTP:cytidine 5'-phosphotransferase (EC 2.7.1.48), encoded by NQ560_RS08995.
- H2O + H+ + Cytidine => NH3 + Uridine in the cytosol. Cytidine aminohydrolase (EC 3.5.4.5), encoded by cdd.
- UppppU + H2O => UTP + H+ + UMP in the cytosol. P1,P4-bis(5'-uridyl)-tetraphosphate uridylohydrolase (EC 3.6.1.17), encoded by NQ560_RS04535 or WP_029730547.1.
- H2O + ATP + L-Glutamine + UTP => ADP + Phosphate + L-Glutamate + CTP + 2 H+ in the cytosol. UTP:L-glutamine amido-ligase (ADP-forming) (EC 6.3.4.2), encoded by NQ560_RS09435.
- ATP + NH3 + UTP => ADP + Phosphate + CTP + 2 H+ in the cytosol. UTP:ammonia ligase(ADP-forming) (EC 6.3.4.2), encoded by NQ560_RS09435.
- H2O + 2 ATP + L-Glutamine + H2CO3 => 2 ADP + Phosphate + L-Glutamate + 2 H+ + Carbamoylphosphate in the cytosol. hydrogen-carbonate:L-glutamine amido-ligase (ADP-forming, carbamate-phosphorylating) (EC 6.3.5.5), encoded by carB and NQ560_RS09240.
- L-Aspartate + Carbamoylphosphate => Phosphate + H+ + N-Carbamoyl-L-aspartate in the cytosol. Carbamoyl-phosphate:L-aspartate carbamoyltransferase (EC 2.1.3.2), encoded by NQ560_RS08835 or pyrB.
- NAD + S-Dihydroorotate <=> NADH + H+ + Orotate in the cytosol. (S)-dihydroorotate:NAD+ oxidoreductase (EC 1.3.1.14, 1.3.3.2), encoded by NQ560_RS11420 or NQ560_RS11425.
- Orotate + PRPP => PPi + H+ + Orotidylic acid in the cytosol. Orotidine-5'-phosphate:diphosphate phospho-alpha-D-ribosyl-transferase (EC 2.4.2.10), encoded by pyrE.
- Orotidylic acid + H+ => UMP + CO2 in the cytosol. orotidine-5'-phosphate carboxy-lyase (UMP-forming) (EC 4.1.1.23), encoded by pyrF.
- ATP + UDP => ADP + UTP in the cytosol. ATP:UDP phosphotransferase (EC 2.7.4.6), no gene assigned.

Genes: NQ560_RS03450, cmk, NQ560_RS07610, NQ560_RS10015, NQ560_RS10800, NQ560_RS08995, NQ560_RS15720, NQ560_RS01255, nrdD, pyrF, NQ560_RS14790, pyrE, NQ560_RS05250, cdd, NQ560_RS02295, upp, NQ560_RS13175, NQ560_RS09435, NQ560_RS08835, pyrB, NQ560_RS04535, WP_029730547.1, carB, NQ560_RS09240, udp, NQ560_RS11420, NQ560_RS11425, pyrH, deoD, NQ560_RS06835, WP_226822816.1, trxB, thyA